Pathway: Fatty acid metabolism - Gimesia benthica
KEGG pathway gim01212
Organism: Gimesia benthica (Prokaryotes > Bacteria > Planctomycetota > Gimesia)
Projected from a reference pathway through KEGG orthologs, so not all of it need apply to this organism.
Class: Pathway map

## Fatty acid biosynthesis, elongation (module M00083, complete in this genome)
1) Acetyl-[acyl-carrier protein] + Malonyl-[acyl-carrier protein] => Acetoacetyl-[acp]. Acetyl-[acyl-carrier protein] + Malonyl-[acyl-carrier protein] <=> Acetoacetyl-[acp] + CO2 + Acyl-carrier protein (R04355, EC 2.3.1.179). Catalysed by 3-oxoacyl-[acyl-carrier-protein] synthase II: F1728_02010, F1728_08570, fabF (F1728_08575), fabF (F1728_17040), F1728_26940, F1728_30180.
2) Acetoacetyl-[acp] => (3R)-3-Hydroxybutanoyl-[acyl-carrier protein]. (3R)-3-Hydroxybutanoyl-[acyl-carrier protein] + NADP+ <=> Acetoacetyl-[acp] + NADPH + H+ (R04533, EC 1.1.1.100). Catalysed by 3-oxoacyl-[acyl-carrier protein] reductase: F1728_06715, F1728_08060, fabG (F1728_17055).
3) (3R)-3-Hydroxybutanoyl-[acyl-carrier protein] => But-2-enoyl-[acyl-carrier protein]. (3R)-3-Hydroxybutanoyl-[acyl-carrier protein] <=> But-2-enoyl-[acyl-carrier protein] + H2O (R04428, EC 4.2.1.59). Catalysed by 3-hydroxyacyl-[acyl-carrier-protein] dehydratase: F1728_12500, F1728_13695, F1728_17045, F1728_17060, F1728_26960.
4) But-2-enoyl-[acyl-carrier protein] => Butyryl-[acp]. Butyryl-[acp] + NAD+ <=> But-2-enoyl-[acyl-carrier protein] + NADH + H+ (R04429, EC 1.3.1.9). Catalysed by enoyl-[acyl-carrier protein] reductase I: F1728_01955, F1728_21415. Alternatively: Butyryl-[acp] + NADP+ <=> But-2-enoyl-[acyl-carrier protein] + NADPH + H+ (R04430, EC 1.3.1.10). Catalysed by enoyl-[acyl-carrier protein] reductase I: F1728_01955, F1728_21415.
5) Butyryl-[acp] + Malonyl-[acyl-carrier protein] => 3-Oxohexanoyl-[acp]. Butyryl-[acp] + Malonyl-[acyl-carrier protein] <=> 3-Oxohexanoyl-[acp] + CO2 + Acyl-carrier protein (R04952, EC 2.3.1.179). Catalysed by 3-oxoacyl-[acyl-carrier-protein] synthase II: F1728_02010, F1728_08570, fabF, F1728_26940, F1728_30180.
6) 3-Oxohexanoyl-[acp] => (3R)-3-Hydroxyhexanoyl-[acyl-carrier protein]. (3R)-3-Hydroxyhexanoyl-[acyl-carrier protein] + NADP+ <=> 3-Oxohexanoyl-[acp] + NADPH + H+ (R04953, EC 1.1.1.100). Catalysed by 3-oxoacyl-[acyl-carrier protein] reductase: F1728_06715, F1728_08060, fabG.
7) (3R)-3-Hydroxyhexanoyl-[acyl-carrier protein] => trans-Hex-2-enoyl-[acp]. (3R)-3-Hydroxyhexanoyl-[acyl-carrier protein] <=> trans-Hex-2-enoyl-[acp] + H2O (R04954, EC 4.2.1.59). Catalysed by 3-hydroxyacyl-[acyl-carrier-protein] dehydratase: F1728_12500, F1728_13695, F1728_17045, F1728_17060, F1728_26960.
8) trans-Hex-2-enoyl-[acp] => Hexanoyl-[acp]. Hexanoyl-[acp] + NAD+ <=> trans-Hex-2-enoyl-[acp] + NADH + H+ (R04955, EC 1.3.1.9). Catalysed by enoyl-[acyl-carrier protein] reductase I: F1728_01955, F1728_21415. Alternatively: Hexanoyl-[acp] + NADP+ <=> trans-Hex-2-enoyl-[acp] + NADPH + H+ (R04956, EC 1.3.1.10). Catalysed by enoyl-[acyl-carrier protein] reductase I: F1728_01955, F1728_21415.
9) Hexanoyl-[acp] + Malonyl-[acyl-carrier protein] => 3-Oxooctanoyl-[acp]. Hexanoyl-[acp] + Malonyl-[acyl-carrier protein] <=> 3-Oxooctanoyl-[acp] + CO2 + Acyl-carrier protein (R04957, EC 2.3.1.179). Catalysed by 3-oxoacyl-[acyl-carrier-protein] synthase II: F1728_02010, F1728_08570, fabF, F1728_26940, F1728_30180.
10) 3-Oxooctanoyl-[acp] => (3R)-3-Hydroxyoctanoyl-[acyl-carrier protein]. (3R)-3-Hydroxyoctanoyl-[acyl-carrier protein] + NADP+ <=> 3-Oxooctanoyl-[acp] + NADPH + H+ (R04536, EC 1.1.1.100). Catalysed by 3-oxoacyl-[acyl-carrier protein] reductase: F1728_06715, F1728_08060, fabG.
11) (3R)-3-Hydroxyoctanoyl-[acyl-carrier protein] => trans-Oct-2-enoyl-[acp]. (3R)-3-Hydroxyoctanoyl-[acyl-carrier protein] <=> trans-Oct-2-enoyl-[acp] + H2O (R04537, EC 4.2.1.59). Catalysed by 3-hydroxyacyl-[acyl-carrier-protein] dehydratase: F1728_12500, F1728_13695, F1728_17045, F1728_17060, F1728_26960.
12) trans-Oct-2-enoyl-[acp] => Octanoyl-[acp]. Octanoyl-[acp] + NAD+ <=> trans-Oct-2-enoyl-[acp] + NADH + H+ (R04958, EC 1.3.1.9). Catalysed by enoyl-[acyl-carrier protein] reductase I: F1728_01955, F1728_21415. Alternatively: Octanoyl-[acp] + NADP+ <=> trans-Oct-2-enoyl-[acp] + NADPH + H+ (R04959, EC 1.3.1.10). Catalysed by enoyl-[acyl-carrier protein] reductase I: F1728_01955, F1728_21415.
13) Octanoyl-[acp] + Malonyl-[acyl-carrier protein] => 3-Oxodecanoyl-[acp]. Octanoyl-[acp] + Malonyl-[acyl-carrier protein] <=> 3-Oxodecanoyl-[acp] + CO2 + Acyl-carrier protein (R04960, EC 2.3.1.179). Catalysed by 3-oxoacyl-[acyl-carrier-protein] synthase II: F1728_02010, F1728_08570, fabF, F1728_26940, F1728_30180.
14) 3-Oxodecanoyl-[acp] => (3R)-3-Hydroxydecanoyl-[acyl-carrier protein]. (3R)-3-Hydroxydecanoyl-[acyl-carrier protein] + NADP+ <=> 3-Oxodecanoyl-[acp] + NADPH (R04534, EC 1.1.1.100). Catalysed by 3-oxoacyl-[acyl-carrier protein] reductase: F1728_06715, F1728_08060, fabG.
15) (3R)-3-Hydroxydecanoyl-[acyl-carrier protein] => trans-Dec-2-enoyl-[acp]. (3R)-3-Hydroxydecanoyl-[acyl-carrier protein] <=> trans-Dec-2-enoyl-[acp] + H2O (R04535, EC 4.2.1.59). Catalysed by 3-hydroxyacyl-[acyl-carrier-protein] dehydratase: F1728_12500, F1728_13695, F1728_17045, F1728_17060, F1728_26960.
16) trans-Dec-2-enoyl-[acp] => Decanoyl-[acp]. Decanoyl-[acp] + NAD+ <=> trans-Dec-2-enoyl-[acp] + NADH + H+ (R04961, EC 1.3.1.9). Catalysed by enoyl-[acyl-carrier protein] reductase I: F1728_01955, F1728_21415. Alternatively: Decanoyl-[acp] + NADP+ <=> trans-Dec-2-enoyl-[acp] + NADPH + H+ (R04962, EC 1.3.1.10). Catalysed by enoyl-[acyl-carrier protein] reductase I: F1728_01955, F1728_21415.
17) Decanoyl-[acp] + Malonyl-[acyl-carrier protein] => 3-Oxododecanoyl-[acp]. Decanoyl-[acp] + Malonyl-[acyl-carrier protein] <=> 3-Oxododecanoyl-[acp] + CO2 + Acyl-carrier protein (R04963, EC 2.3.1.179). Catalysed by 3-oxoacyl-[acyl-carrier-protein] synthase II: F1728_02010, F1728_08570, fabF, F1728_26940, F1728_30180.
18) 3-Oxododecanoyl-[acp] => (3R)-3-Hydroxydodecanoyl-[acyl-carrier protein]. (3R)-3-Hydroxydodecanoyl-[acyl-carrier protein] + NADP+ <=> 3-Oxododecanoyl-[acp] + NADPH + H+ (R04964, EC 1.1.1.100). Catalysed by 3-oxoacyl-[acyl-carrier protein] reductase: F1728_06715, F1728_08060, fabG.
19) (3R)-3-Hydroxydodecanoyl-[acyl-carrier protein] => trans-Dodec-2-enoyl-[acp]. (3R)-3-Hydroxydodecanoyl-[acyl-carrier protein] <=> trans-Dodec-2-enoyl-[acp] + H2O (R04965, EC 4.2.1.59). Catalysed by 3-hydroxyacyl-[acyl-carrier-protein] dehydratase: F1728_12500, F1728_13695, F1728_17045, F1728_17060, F1728_26960.
20) trans-Dodec-2-enoyl-[acp] => Dodecanoyl-[acyl-carrier protein]. Dodecanoyl-[acyl-carrier protein] + NAD+ <=> trans-Dodec-2-enoyl-[acp] + NADH + H+ (R04724, EC 1.3.1.9). Catalysed by enoyl-[acyl-carrier protein] reductase I: F1728_01955, F1728_21415. Alternatively: Dodecanoyl-[acyl-carrier protein] + NADP+ <=> trans-Dodec-2-enoyl-[acp] + NADPH + H+ (R04725, EC 1.3.1.10). Catalysed by enoyl-[acyl-carrier protein] reductase I: F1728_01955, F1728_21415.
21) Dodecanoyl-[acyl-carrier protein] + Malonyl-[acyl-carrier protein] => 3-Oxotetradecanoyl-[acp]. Dodecanoyl-[acyl-carrier protein] + Malonyl-[acyl-carrier protein] <=> 3-Oxotetradecanoyl-[acp] + CO2 + Acyl-carrier protein (R04726, EC 2.3.1.179). Catalysed by 3-oxoacyl-[acyl-carrier-protein] synthase II: F1728_02010, F1728_08570, fabF, F1728_26940, F1728_30180.
22) 3-Oxotetradecanoyl-[acp] => (3R)-3-Hydroxytetradecanoyl-[acyl-carrier protein]. (3R)-3-Hydroxytetradecanoyl-[acyl-carrier protein] + NADP+ <=> 3-Oxotetradecanoyl-[acp] + NADPH + H+ (R04566, EC 1.1.1.100). Catalysed by 3-oxoacyl-[acyl-carrier protein] reductase: F1728_06715, F1728_08060, fabG.
23) (3R)-3-Hydroxytetradecanoyl-[acyl-carrier protein] => trans-Tetradec-2-enoyl-[acp]. (3R)-3-Hydroxytetradecanoyl-[acyl-carrier protein] <=> trans-Tetradec-2-enoyl-[acp] + H2O (R04568, EC 4.2.1.59). Catalysed by 3-hydroxyacyl-[acyl-carrier-protein] dehydratase: F1728_12500, F1728_13695, F1728_17045, F1728_17060, F1728_26960.
24) trans-Tetradec-2-enoyl-[acp] => Tetradecanoyl-[acp]. Tetradecanoyl-[acp] + NAD+ <=> trans-Tetradec-2-enoyl-[acp] + NADH + H+ (R04966, EC 1.3.1.9). Catalysed by enoyl-[acyl-carrier protein] reductase I: F1728_01955, F1728_21415. Alternatively: Tetradecanoyl-[acp] + NADP+ <=> trans-Tetradec-2-enoyl-[acp] + NADPH + H+ (R04967, EC 1.3.1.10). Catalysed by enoyl-[acyl-carrier protein] reductase I: F1728_01955, F1728_21415.
25) Tetradecanoyl-[acp] + Malonyl-[acyl-carrier protein] => 3-Oxohexadecanoyl-[acp]. Tetradecanoyl-[acp] + Malonyl-[acyl-carrier protein] <=> 3-Oxohexadecanoyl-[acp] + CO2 + Acyl-carrier protein (R04968, EC 2.3.1.179). Catalysed by 3-oxoacyl-[acyl-carrier-protein] synthase II: F1728_02010, F1728_08570, fabF, F1728_26940, F1728_30180.
26) 3-Oxohexadecanoyl-[acp] => (3R)-3-Hydroxypalmitoyl-[acyl-carrier protein]. (3R)-3-Hydroxypalmitoyl-[acyl-carrier protein] + NADP+ <=> 3-Oxohexadecanoyl-[acp] + NADPH + H+ (R04543, EC 1.1.1.100). Catalysed by 3-oxoacyl-[acyl-carrier protein] reductase: F1728_06715, F1728_08060, fabG.
27) (3R)-3-Hydroxypalmitoyl-[acyl-carrier protein] => trans-Hexadec-2-enoyl-[acp]. (3R)-3-Hydroxypalmitoyl-[acyl-carrier protein] <=> trans-Hexadec-2-enoyl-[acp] + H2O (R04544, EC 4.2.1.59). Catalysed by 3-hydroxyacyl-[acyl-carrier-protein] dehydratase: F1728_12500, F1728_13695, F1728_17045, F1728_17060, F1728_26960.
28) trans-Hexadec-2-enoyl-[acp] => Hexadecanoyl-[acp]. Hexadecanoyl-[acp] + NAD+ <=> trans-Hexadec-2-enoyl-[acp] + NADH + H+ (R04969, EC 1.3.1.9). Catalysed by enoyl-[acyl-carrier protein] reductase I: F1728_01955, F1728_21415. Alternatively: Hexadecanoyl-[acp] + NADP+ <=> trans-Hexadec-2-enoyl-[acp] + NADPH + H+ (R04970, EC 1.3.1.10). Catalysed by enoyl-[acyl-carrier protein] reductase I: F1728_01955, F1728_21415.

## Fatty acid biosynthesis, initiation (module M00082, partly present)
1) Acetyl-CoA => Malonyl-CoA. ATP + Acetyl-CoA + HCO3- <=> ADP + Orthophosphate + Malonyl-CoA (R00742, EC 6.4.1.2). Catalysed by acetyl-CoA carboxylase, biotin carboxylase subunit: accC (F1728_12385); acetyl-CoA carboxylase carboxyl transferase subunit alpha: F1728_03530; acetyl-CoA carboxylase biotin carboxyl carrier protein: accB (F1728_12390).
2) Malonyl-CoA => Malonyl-[acyl-carrier protein]. Malonyl-CoA + Acyl-carrier protein <=> CoA + Malonyl-[acyl-carrier protein] (R01626, EC 2.3.1.39). Catalysed by [acyl-carrier-protein] S-malonyltransferase: fabD (F1728_08585).
3) From the substrate of step 1: Acetyl-CoA => Acetyl-[acyl-carrier protein]. Reaction R01624. No gene is listed for this step.
4) Acetyl-[acyl-carrier protein] + Malonyl-[acyl-carrier protein] => Acetoacetyl-[acp]. Reaction R04355 (F1728_02010, F1728_08570, fabF, F1728_26940, F1728_30180), as in step 1 of module M00083.
Alternative to steps 3-4: Acetyl-CoA + Malonyl-[acyl-carrier protein] => Acetoacetyl-[acp]. Acetyl-CoA + Malonyl-[acyl-carrier protein] <=> Acetoacetyl-[acp] + CoA + CO2 (R10707, EC 2.3.1.180). Catalysed by 3-oxoacyl-[acyl-carrier-protein] synthase III: F1728_03995, F1728_16300.

## Further reactions
3-Oxohexanoyl-CoA <=> Butanoyl-CoA + Acetyl-CoA. Acetyl-CoA + Butanoyl-CoA <=> CoA + 3-Oxohexanoyl-CoA (R01177, EC 2.3.1.9). Catalysed by acetyl-CoA C-acetyltransferase: F1728_28130.
Acetoacetyl-CoA <=> Acetyl-CoA. 2 Acetyl-CoA <=> CoA + Acetoacetyl-CoA (R00238, EC 2.3.1.9). Catalysed by acetyl-CoA C-acetyltransferase: F1728_28130.
Hexadecanoic acid => Palmitoyl-CoA. ATP + Hexadecanoic acid + CoA <=> AMP + Palmitoyl-CoA + Diphosphate (R01280, EC 6.2.1.3). Catalysed by long-chain-fatty-acid---CoA ligase: F1728_18600.
Hexadecanoyl-[acp] => 3-Oxostearoyl-[acp]. Hexadecanoyl-[acp] + Malonyl-[acyl-carrier protein] <=> 3-Oxostearoyl-[acp] + Acyl-carrier protein + CO2 (R07762, EC 2.3.1.179). Catalysed by 3-oxoacyl-[acyl-carrier-protein] synthase II: F1728_02010, F1728_08570, fabF, F1728_26940, F1728_30180.
3-Oxostearoyl-[acp] => (3R)-3-Hydroxyoctadecanoyl-[acyl-carrier protein]. 3-Oxostearoyl-[acp] + NADPH + H+ <=> (3R)-3-Hydroxyoctadecanoyl-[acyl-carrier protein] + NADP+ (R07763, EC 1.1.1.100). Catalysed by 3-oxoacyl-[acyl-carrier protein] reductase: F1728_06715, F1728_08060, fabG.
(3R)-3-Hydroxyoctadecanoyl-[acyl-carrier protein] => (2E)-Octadecenoyl-[acp]. (3R)-3-Hydroxyoctadecanoyl-[acyl-carrier protein] <=> (2E)-Octadecenoyl-[acp] + H2O (R07764, EC 2.3.1.-, 4.2.1.-). Catalysed by 3-hydroxyacyl-[acyl-carrier-protein] dehydratase: F1728_12500, F1728_13695, F1728_17045, F1728_17060, F1728_26960.
(2E)-Octadecenoyl-[acp] => Octadecanoyl-[acyl-carrier protein]. (2E)-Octadecenoyl-[acp] + NADH + H+ <=> Octadecanoyl-[acyl-carrier protein] + NAD+ (R07765, EC 1.3.1.9). Catalysed by enoyl-[acyl-carrier protein] reductase I: F1728_01955, F1728_21415.

## Modules complete in this genome
beta-Oxidation, acyl-CoA synthesis (M00086)
Fatty acid biosynthesis, elongation (M00083)
